Amino Acid Metabolism in Anaerococcus prevotii ACS 065 V Col13
Subsystem of EMBL GEMs Anaerococcus prevotii ACS 065 V Col13, a genome-scale metabolic model of Anaerococcus prevotii ACS 065 V Col13. It holds 3 reactions and 2 genes.
The model file names no subsystems; reactions are grouped by the subsystem or pathway that their identifiers have in BiGG, VMH, KEGG or MetaCyc, so a group may be only a fragment of its pathway.

1. L-alanine dehydrogenase (ALAD_L), EC 1.4.1.1
   L-Alanine + H2O + Nicotinamide adenine dinucleotide => H+ + Nicotinamide adenine dinucleotide - reduced + Ammonium + Pyruvate  (cytosol)
   Genes: WP_004834759.1

2. Pyridoxal-5-phosphate synthase (PLPS)
   Glyceraldehyde 3-phosphate + L-Glutamine + Alpha-D-Ribose 5-phosphate => L-Glutamate + H+ + 3 H2O + Phosphate + Pyridoxal 5'-phosphate  (cytosol)

3. Ornithine transacetylase (ORNTAC), EC 2.3.1.35
   N2-Acetyl-L-ornithine + L-Glutamate <=> N-Acetyl-L-glutamate + Ornithine  (cytosol)
   Genes: WP_004835384.1